# Cardiolipin Biosynthesis CL(14:0/20:4(5Z,8Z,11Z,14Z)/20:2(11Z,14Z)/20:2(11Z,14Z)) (SMP0202153)

Organism: Homo sapiens
Category: Metabolic

## Summary
Cardiolipin (CL) is an important component of the inner mitochondrial membrane where it constitutes about 20% of the total lipid composition. It is essential for the optimal function of numerous enzymes that are involved in mitochondrial energy metabolism (Wikipedia). Cardiolipin biosynthesis occurs mainly in the mitochondria, but there also exists an alternative synthesis route for CDP-diacylglycerol that takes place in the endoplasmic reticulum. This second route may supplement this pathway. All membrane-localized enzymes are coloured dark green in the image. First, dihydroxyacetone phosphate (or glycerone phosphate) from glycolysis is used by the cytosolic enzyme glycerol-3-phosphate dehydrogenase [NAD(+)] to synthesize sn-glycerol 3-phosphate. Second, the mitochondrial outer membrane enzyme glycerol-3-phosphate acyltransferase esterifies an acyl-group to the sn-1 position of sn-glycerol 3-phosphate to form 1-acyl-sn-glycerol 3-phosphate (lysophosphatidic acid or LPA). Third, the enzyme 1-acyl-sn-glycerol-3-phosphate acyltransferase converts LPA into phosphatidic acid (PA or 1,2-diacyl-sn-glycerol 3-phosphate) by esterifying an acyl-group to the sn-2 position of the glycerol backbone. PA is then transferred to the inner mitochondrial membrane to continue cardiolipin synthesis. Fourth, magnesium-dependent phosphatidate cytidylyltransferase catalyzes the conversion of PA into CDP-diacylglycerol. Fifth, CDP-diacylglycerol--glycerol-3-phosphate 3-phosphatidyltransferase synthesizes phosphatidylglycerophosphate (PGP). Sixth, phosphatidylglycerophosphatase and protein-tyrosine phosphatase dephosphorylates PGP to form phosphatidylglycerol (PG). Last, cardiolipin synthase catalyzes the synthesis of cardiolipin by transferring a phosphatidyl group from a second CDP-diacylglycerol to PG. It requires a divalent metal cation cofactor.

## Proteins
Glycerol-3-phosphate dehydrogenase [NAD(+)], cytoplasmic (GPD1, P21695); 1-Acyl-sn-glycerol-3-phosphate acyltransferase epsilon (AGPAT5, Q9NUQ2); Phosphatidate cytidylyltransferase 2 (CDS2, O95674); CDP-diacylglycerol--glycerol-3-phosphate 3-phosphatidyltransferase, mitochondrial (PGS1, Q32NB8); Phosphatidylglycerophosphatase and protein-tyrosine phosphatase 1 (PTPMT1, Q8WUK0); Cardiolipin synthase (CRLS1, Q9UJA2); Glycerol-3-phosphate acyltransferase

## Genes in the diagram
GPAM

## Metabolites
Arachidonyl-CoA; CDP-DG(14:0/20:4(5Z,8Z,11Z,14Z)); Coenzyme A; Cytidine monophosphate; Cytidine triphosphate; Dihydroxyacetone phosphate; Glycerol 3-phosphate; Hydrogen Ion; LysoPA(14:0/0:0); NAD; NADH; PA(14:0/20:4(5Z,8Z,11Z,14Z)); PG(16:0/16:0); PGP(14:0/20:4(5Z,8Z,11Z,14Z)); Phosphate; Pyrophosphate; Tetradecanoyl-CoA ; Water

## Reactions among these elements
1. Dihydroxyacetone phosphate + NADH => Glycerol 3-phosphate + NAD; enzyme: Glycerol-3-phosphate dehydrogenase [NAD(+)], cytoplasmic (GPD1)
2. CDP-DG(14:0/20:4(5Z,8Z,11Z,14Z)) + Glycerol 3-phosphate => PGP(14:0/20:4(5Z,8Z,11Z,14Z)) + Cytidine monophosphate; enzyme: CDP-diacylglycerol--glycerol-3-phosphate 3-phosphatidyltransferase, mitochondrial
3. Tetradecanoyl-CoA  + Glycerol 3-phosphate => Coenzyme A + LysoPA(14:0/0:0); enzyme: Glycerol-3-phosphate acyltransferase (GPAM), glycerol-3-phosphate acyltransferase
4. LysoPA(14:0/0:0) + Arachidonyl-CoA => Coenzyme A + PA(14:0/20:4(5Z,8Z,11Z,14Z)); enzyme: 1-Acyl-sn-glycerol-3-phosphate acyltransferase epsilon

## References
PMID 16678169, PMID 21173190, PMID 22409430, PMID 18238778, PMID 24549054, PMID 7772607, PMID 14702039, PMID 17974005